One subsystem of KBase model GCF_000007785.1, a genome-scale metabolic model of Enterococcus faecalis V583: 14 reactions and 9 genes.
The model file names no subsystems; reactions are grouped by the subsystem or pathway that their identifiers have in BiGG, VMH, KEGG or MetaCyc, so a group may be only a fragment of its pathway.

- 2-Oxoglutarate + L-Tyrosine <-> L-Glutamate + p-hydroxyphenylpyruvate in the cytosol. L-Tyrosine:2-oxoglutarate aminotransferase (EC 2.6.1.1, 2.6.1.5, 2.6.1.57), encoded by EF0117 and EF2372 and EF0891. KEGG R00734.
- Chorismate <-> Isochorismate in the cytosol. Chorismate hydroxymutase (EC 5.4.4.2, 5.4.99.6), encoded by EF0447 or EF0447. KEGG R01717.
- 2-Oxoglutarate + H+ + Isochorismate -> CO2 + 2-Succinyl-5-enolpyruvyl-6-hydroxy-3-cyclohexene-1-carboxylate in the cytosol. 2-succinyl-5-enolpyruvyl-6-hydroxy-3-cyclohexene-1-carboxylate synthase (EC 2.2.1.9), encoded by EF0448. KEGG R08165.
- 2-Succinyl-5-enolpyruvyl-6-hydroxy-3-cyclohexene-1-carboxylate -> Pyruvate + SHCHC in the cytosol. 2-succinyl-6-hydroxy-2,4-cyclohexadiene-1-carboxylate synthase (EC 4.2.99.20), encoded by EF0449. KEGG R08166.
- SHCHC -> H2O + Succinylbenzoate in the cytosol. (1R,6R)-6-hydroxy-2-succinylcyclohexa-2,4-diene-1-carboxylate hydrolyase (2-succinylbenzoate-forming) (EC 4.2.1.113), encoded by EF0450. KEGG R04031.
- ATP + CoA + Succinylbenzoate -> PPi + AMP + H+ + Succinylbenzoyl-CoA in the cytosol. O-Succinylbenzoate:CoA ligase (AMP-forming) (EC 6.2.1.26), encoded by EF0446. KEGG R04030.
- Succinylbenzoyl-CoA -> CoA + 1-4-Dihydroxy-2-naphthoate in the cytosol. O-Succinylbenzoyl-CoA 1,4-dihydroxy-2-naphthoate-lyase (EC 4.1.3.36), encoded by EF0445. KEGG R04150.
- H+ + Succinylbenzoyl-CoA -> H2O + 1,4-Dihydroxy-2-naphthoyl-CoA in the cytosol. 4-(2-carboxyphenyl)-4-oxobutanoyl-CoA dehydratase (cyclizing) (EC 4.1.3.36), encoded by EF0445. KEGG R07263.
- S-Adenosyl-L-methionine + 2-Octaprenyl-6-hydroxyphenol -> S-Adenosyl-homocysteine + H+ + 2-Octaprenyl-6-methoxyphenol in the cytosol. S-adenosyl-L-methionine:3-(all-trans-octaprenyl)benzene-1,2-diol 2-O-methyltransferase (EC 2.1.1.222), no gene assigned. KEGG R04988.
- S-Adenosyl-L-methionine + 2-Octaprenyl-6-methoxy-1,4-benzoquinone -> S-Adenosyl-homocysteine + H+ + 2-Octaprenyl-3-methyl-6-methoxy-1,4-benzoquinone in the cytosol. rxn03397_c0 (EC 2.1.1.201), no gene assigned. KEGG R04990.
- NADPH + O2 + H+ + 2-Octaprenyl-3-methyl-6-methoxy-1,4-benzoquinone -> H2O + NADP + 2-Octaprenyl-3-methyl-5-hydroxy-6-methoxy-1,4-benzoquinone in the cytosol. 2-Octaprenyl-3-methyl-6-methoxy-1,4-benzoquinone ,NADPH2:oxygen oxidoreductase (EC 1.14.13.-), no gene assigned. KEGG R06146.
- S-Adenosyl-L-methionine + 2-Octaprenyl-3-methyl-5-hydroxy-6-methoxy-1,4-benzoquinone -> S-Adenosyl-homocysteine + H+ + Ubiquinone-8 in the cytosol. 3-demethylubiquinone-9 3-o-methyltransferase (EC 2.1.1.64), no gene assigned. KEGG R05614.
- 4-Hydroxybenzoate + Farnesylfarnesylgeraniol -> PPi + H+ + 3-Octaprenyl-4-hydroxybenzoate in the cytosol. all-trans-octaprenyl-diphosphate:4-hydroxybenzoate 3-octaprenyltransferase (EC 2.5.1.-, 2.5.1.39), no gene assigned. KEGG R05615.
- H+ + 3-Octaprenyl-4-hydroxybenzoate -> CO2 + 2-Octaprenylphenol in the cytosol. 3-octaprenyl-4-hydroxybenzoate carboxy-lyase (EC 4.1.1.-), no gene assigned. KEGG R04986.

Subsystem: Ubiquinone and other terpenoid-quinone biosynthesis